A KEGG organism pathway
Organism: Streptococcus equi subsp. equi 4047 (Prokaryotes > Bacteria > Bacilli > Streptococcus)
The steps and any description are KEGG's general ones. This genome's genes are matched to them by orthology.

Reactions
* Adenylyl-[sulfur-carrier protein] => Thiocarboxy-[sulfur-carrier protein]. [Enzyme]-S-sulfanylcysteine + Adenylyl-[sulfur-carrier protein] + Reduced acceptor <=> AMP + Thiocarboxy-[sulfur-carrier protein] + [Enzyme]-cysteine + Acceptor (R07461, EC 2.8.1.4). Catalysed by tRNA uracil 4-sulfurtransferase: SEQ_0997.
* Thiamin monophosphate => Thiamine. Thiamin monophosphate + H2O <=> Thiamine + Orthophosphate (R02135, EC 3.1.3.100). Catalysed by ribosome biogenesis GTPase / thiamine phosphate phosphatase: SEQ_0333.
* Thiamine => Thiamin diphosphate. ATP + Thiamine <=> AMP + Thiamin diphosphate (R00619, EC 2.7.6.2). Catalysed by thiamine pyrophosphokinase: SEQ_0335.
* Thiamin diphosphate => Thiamin monophosphate. Thiamin diphosphate + H2O <=> Thiamin monophosphate + Orthophosphate (R00615, EC 3.6.1.-). Catalysed by ribosome biogenesis GTPase / thiamine phosphate phosphatase: SEQ_0333.
* Thiamin diphosphate => Thiamin triphosphate. Thiamin diphosphate + ADP <=> Thiamin triphosphate + AMP (R11319, EC 2.7.4.3). Catalysed by adenylate kinase: SEQ_0076.
* [Enzyme]-cysteine + L-Cysteine => [Enzyme]-S-sulfanylcysteine. [Enzyme]-cysteine + L-Cysteine <=> [Enzyme]-S-sulfanylcysteine + L-Alanine (R07460, EC 2.8.1.7). Catalysed by cysteine desulfurase: SEQ_0996, SEQ_1140.

Name of this pathway: Thiamine metabolism - Streptococcus equi subsp. equi 4047
KEGG pathway seu00730
Class: Metabolism > Metabolism of cofactors and vitamins
